octane oxidation in an organism or community that the file does not name
Subsystem of Oscillatoria-nigro-viridis (paromita98/RECONSTRUCTION-OF-GENOME-SCALE-METABOLIC-MODEL), a genome-scale metabolic model of an organism or community that the file does not name. It holds 56 reactions and 4 genes.

reaction | equation | compartment | EC | gene rule | PMID
2,5-dioxopentanoate:NADP+ 5-oxidoreductase | H2O + NADP + 2,5-Dioxopentanoate <=> 2 H+ + 2-Oxoglutarate + NADPH | cytosol | 1.2.1.3, 1.1.1.70 | NC_019729_1_3263747_3262245 or NC_019729_1_6496397_6495135 or NC_019729_1_976207_977715 | -
Acetaldehyde:NAD+ oxidoreductase | H2O + NAD + Acetaldehyde => 2 H+ + NADH + Acetate | cytosol | 1.2.1.3, 1.1.1.70 | NC_019729_1_3263747_3262245 or NC_019729_1_6496397_6495135 or NC_019729_1_976207_977715 | -
3-aminopropanal:NAD+ oxidoreductase | 2 H+ + NADH + beta-Alanine <=> H2O + NAD + 3-Aminopropanal | cytosol | 1.2.1.3, 1.1.1.70 | NC_019729_1_3263747_3262245 or NC_019729_1_6496397_6495135 or NC_019729_1_976207_977715 | -
Butanoate:CoA ligase (AMP-forming) | ATP + CoA + Butyrate => PPi + H+ + AMP + Butyryl-CoA | cytosol | 6.2.1.3 | - | -
Palmitate:CoA ligase (AMP-forming) | ATP + CoA + Palmitate => PPi + H+ + AMP + Palmitoyl-CoA | cytosol | 6.2.1.3 | - | -
D-Glyceraldehyde:NAD+ oxidoreductase | H2O + NAD + D-Glyceraldehyde => 2 H+ + NADH + Glycerate | cytosol | 1.2.1.3, 1.1.1.70 | NC_019729_1_3263747_3262245 or NC_019729_1_6496397_6495135 or NC_019729_1_976207_977715 | -
4-Aminobutyraldehyde:NAD+ oxidoreductase | H2O + NADP + 4-Aminobutanal => 2 H+ + NADPH + GABA | cytosol | 1.2.1.3, 1.1.1.70 | NC_019729_1_3263747_3262245 or NC_019729_1_6496397_6495135 or NC_019729_1_976207_977715 | -
4-aminobutanal:NAD+ 1-oxidoreductase | H2O + NAD + 4-Aminobutanal => 2 H+ + NADH + GABA | cytosol | 1.2.1.3, 1.1.1.70 | NC_019729_1_3263747_3262245 or NC_019729_1_6496397_6495135 or NC_019729_1_976207_977715 | -
Indole-3-acetaldehyde:NAD+ oxidoreductase | H2O + NAD + Indoleacetaldehyde <=> 2 H+ + NADH + Indoleacetate | cytosol | 1.2.1.3, 1.1.1.70 | NC_019729_1_3263747_3262245 or NC_019729_1_6496397_6495135 or NC_019729_1_976207_977715 | -
2-Propyn-1-al:NAD+ oxidoreductase | H2O + NAD + 2-Propyn-1-al <=> 2 H+ + NADH + Propynoate | cytosol | 1.2.1.3, 1.1.1.70 | NC_019729_1_3263747_3262245 or NC_019729_1_6496397_6495135 or NC_019729_1_976207_977715 | -
D-Glucuronolactone:NAD+ oxidoreductase | 2 H2O + NAD + Glucurone => 3 H+ + NADH + D-Glucarate | cytosol | 1.2.1.3, 1.1.1.70 | NC_019729_1_3263747_3262245 or NC_019729_1_6496397_6495135 or NC_019729_1_976207_977715 | -
4-Trimethylammoniobutanal:NAD+ 1-oxidoreductase | H2O + NAD + 4-Trimethylammoniobutanal <=> 2 H+ + NADH + gamma-butyrobetaine | cytosol | 1.2.1.47 | NC_019729_1_3263747_3262245 or NC_019729_1_6496397_6495135 or NC_019729_1_976207_977715 | -
3,4-Dihydroxyphenylacetaldehyde:NAD+ oxidoreductase | H2O + NAD + Protocatechuatealdehyde <=> 2 H+ + NADH + Homoprotocatechuate | cytosol | 1.2.1.3, 1.1.1.70 | NC_019729_1_3263756_3262269 or NC_019729_1_6496397_6495135 or NC_019729_1_976207_977715 | -
(S)-Methylmalonate semialdehyde:NAD+ oxidoreductase | H2O + NAD + 3-Oxo-2-methylpropanoate <=> 2 H+ + NADH + Methylmalonate | cytosol | 1.2.1.3, 1.1.1.70 | NC_019729_1_3263747_3262245 or NC_019729_1_6496397_6495135 or NC_019729_1_976207_977715 | -
Imidazole acetaldehyde:NAD+ oxidoreductase | H2O + NAD + Imidazole acetaldehyde <=> 2 H+ + NADH + 4-Imidazoleacetate | cytosol | 1.2.1.3, 1.1.1.70 | NC_019729_1_3263747_3262245 or NC_019729_1_6496397_6495135 or NC_019729_1_976207_977715 | -
3alpha,7alpha-Dihydroxy-5beta-cholestan-26-al:NAD+ oxidoreductase | H2O + NAD + 3alpha,7alpha-Dihydroxy-5beta-cholestan-26-al <=> 2 H+ + NADH + 3alpha,7alpha-Dihydroxy-5beta-cholestanate | cytosol | 1.2.1.3, 1.1.1.70 | NC_019729_1_3263747_3262245 or NC_019729_1_6496397_6495135 or NC_019729_1_976207_977715 | -
3,4-Dihydroxymandelaldehyde:NAD+ oxidoreductase | H2O + NAD + 3,4-Dihydroxymandelaldehyde <=> 2 H+ + NADH + Dihydroxymandelic acid | cytosol | 1.2.1.3, 1.1.1.70 | NC_019729_1_3263747_3262245 or NC_019729_1_6496397_6495135 or NC_019729_1_976207_977715 | -
3-Methoxy-4-hydroxyphenylglycolaldehyde:NAD+ oxidoreductase | H2O + NAD + 3-Methoxy-4-hydroxyphenylglycolaldehyde <=> 2 H+ + NADH + Vanillylmandelic acid | cytosol | 1.2.1.3, 1.1.1.70 | NC_019729_1_3263747_3262245 or NC_019729_1_6496397_6495135 or NC_019729_1_976207_977715 | -
5-Hydroxyindoleacetaldehyde:NAD+ oxidoreductase | H2O + NAD + 5-Hydroxyindoleacetaldehyde <=> 2 H+ + NADH + 5-Hydroxyindoleacetate | cytosol | 1.2.1.3, 1.1.1.70 | NC_019729_1_3263747_3262245 or NC_019729_1_6496397_6495135 or NC_019729_1_976207_977715 | -
N4-Acetylaminobutanal:NAD+ oxidoreductase | H2O + NAD + N4-Acetylaminobutanal <=> 2 H+ + NADH + 4-Acetamidobutanoate | cytosol | 1.2.1.3, 1.1.1.70 | NC_019729_1_3263747_3262245 or NC_019729_1_6496397_6495135 or NC_019729_1_976207_977715 | -
Chloroacetaldehyde:NAD+ oxidoreductase | H2O + NAD + 2-Chloroethanal <=> 2 H+ + NADH + Chloroacetic acid | cytosol | 1.2.1.3, 1.1.1.70 | NC_019729_1_3263747_3262245 or NC_019729_1_6496397_6495135 or NC_019729_1_976207_977715 | -
Aldehyde:NAD+ oxidoreductase | H2O + NAD + Perillaldehyde <=> 2 H+ + NADH + Perillic acid | cytosol | 1.2.1.3, 1.1.1.70 | NC_019729_1_3263747_3262245 or NC_019729_1_6496397_6495135 or NC_019729_1_976207_977715 | -
FACOAL140(ISO) | ATP + CoA + fa1 => PPi + AMP + fa1coa | cytosol | 6.2.1.3 | - | -
FACOAL150(anteiso) | ATP + CoA + fa4 => PPi + AMP + fa4coa | cytosol | 6.2.1.3 | - | -
FACOAL150(ISO) | ATP + CoA + fa3 => PPi + AMP + fa3coa | cytosol | 6.2.1.3 | - | -
FACOAL160(ISO) | ATP + CoA + fa6 => PPi + AMP + fa6coa | cytosol | 6.2.1.3 | - | -
FACOAL170(anteiso) | ATP + CoA + fa12 => PPi + AMP + fa12coa | cytosol | 6.2.1.3 | - | -
FACOAL170(ISO) | ATP + CoA + fa11 => PPi + AMP + fa11coa | cytosol | 6.2.1.3 | - | -
acyl-coenzyme A ligase | ATP + CoA + Myristic acid => PPi + H+ + AMP + Myristoyl-CoA | cytosol | 6.2.1.3 | - | -
fatty-acid-CoA ligase (decanoate transport via vectoral Co-A coupling) | ATP [cytosol] + CoA [cytosol] + H+ [extracellular space] + Decanoate [extracellular space] => PPi [cytosol] + 2 H+ [cytosol] + AMP [cytosol] + Decanoyl-CoA [cytosol] | several | 6.2.1.3 | - | -
fatty-acid-CoA ligase (dodecanoate transport via vectoral Co-A coupling) | ATP [cytosol] + CoA [cytosol] + H+ [extracellular space] + ddca [extracellular space] => PPi [cytosol] + 2 H+ [cytosol] + AMP [cytosol] + Lauroyl-CoA [cytosol] | several | 6.2.1.3 | - | -
fatty-acid-CoA ligase (tetradecanoate transport via vectoral Co-A coupling) | ATP [cytosol] + CoA [cytosol] + H+ [extracellular space] + Myristic acid [extracellular space] => PPi [cytosol] + 2 H+ [cytosol] + AMP [cytosol] + Myristoyl-CoA [cytosol] | several | 6.2.1.3 | - | -
fatty-acid-CoA ligase (tetradecenoate transport via vectoral Co-A coupling) | ATP [cytosol] + CoA [cytosol] + H+ [extracellular space] + tetradecenoate [extracellular space] => PPi [cytosol] + H+ [cytosol] + AMP [cytosol] + Tetradecenoyl-CoA [cytosol] | several | 6.2.1.3 | - | -
fatty-acid-CoA ligase (hexadecanoate transport via vectoral Co-A coupling) | ATP [cytosol] + CoA [cytosol] + H+ [extracellular space] + Palmitate [extracellular space] => PPi [cytosol] + 2 H+ [cytosol] + AMP [cytosol] + Palmitoyl-CoA [cytosol] | several | 6.2.1.3 | - | -
fatty-acid-CoA ligase (hexadecenoate transport via vectoral Co-A coupling) | ATP [cytosol] + CoA [cytosol] + H+ [extracellular space] + hexadecenoate [extracellular space] => PPi [cytosol] + H+ [cytosol] + AMP [cytosol] + Hexadecenoyl-CoA [cytosol] | several | 6.2.1.3 | - | -
fatty-acid-CoA ligase (octadecanoate transport via vectoral Co-A coupling) | ATP [cytosol] + CoA [cytosol] + H+ [extracellular space] + ocdca [extracellular space] => PPi [cytosol] + 2 H+ [cytosol] + AMP [cytosol] + strcoa [cytosol] | several | 6.2.1.3 | - | -
fatty-acid-CoA ligase (octadecenoate transport via vectoral Co-A coupling) | ATP [cytosol] + CoA [cytosol] + H+ [extracellular space] + octadecenoate [extracellular space] => PPi [cytosol] + H+ [cytosol] + AMP [cytosol] + Octadecenoyl-CoA [cytosol] | several | 6.2.1.3 | - | -
fatty-acid-CoA ligase (hexanoate transport via vectoral Co-A coupling) | ATP [cytosol] + CoA [cytosol] + H+ [extracellular space] + Hexanoate [extracellular space] => PPi [cytosol] + 2 H+ [cytosol] + AMP [cytosol] + Hexanoyl-CoA [cytosol] | several | 6.2.1.3 | - | -
fatty-acid-CoA ligase (octanoate transport via vectoral Co-A coupling) | ATP [cytosol] + CoA [cytosol] + H+ [extracellular space] + octanoate [extracellular space] => PPi [cytosol] + 2 H+ [cytosol] + AMP [cytosol] + Octanoyl-CoA [cytosol] | several | 6.2.1.3 | - | -
fatty-acid--CoA ligase (octadecynoate) | ATP + CoA + octadecynoate => PPi + AMP + Octadecynoyl-CoA | cytosol | 6.2.1.3 | - | -
acyl-coenzyme A ligase | ATP + CoA + ocdca => PPi + H+ + AMP + strcoa | cytosol | 6.2.1.3 | - | -
acyl-coenzyme A ligase | ATP + CoA + ddca => PPi + H+ + AMP + Lauroyl-CoA | cytosol | 6.2.1.3 | - | -
fatty-acid--CoA ligase (decanoate), peroxisomal | ATP + CoA + Decanoate => PPi + H+ + AMP + Decanoyl-CoA | cytosol | 6.2.1.3 | - | -
1-octanal dehydrogenase (NAD+) | H2O + NAD + octanal <=> 2 H+ + NADH + octanoate | cytosol | 1.2.1.3, 1.1.1.70 | NC_019729_1_3263747_3262245 or NC_019729_1_6496397_6495135 or NC_019729_1_976207_977715 | -
octanoyl-CoA ligase | ATP + CoA + octanoate => PPi + H+ + AMP + Octanoyl-CoA | cytosol | 6.2.1.3 | - | -
fatty aldehyde dehydrogenase | H2O + NAD + 1-Octanal <=> 2 H+ + NADH + octanoate | cytosol | 1.2.1.3, 1.1.1.70 | NC_019729_1_3263747_3262245 or NC_019729_1_6496397_6495135 or NC_019729_1_976207_977715 | -
fatty-acid--CoA ligase (Iso-C16:1) | ATP + CoA + Fatty acid (Iso-C16:1) <=> PPi + H+ + AMP + Iso-C16:1 CoA | cytosol | 6.2.1.3 | - | -
fatty-acid--CoA ligase (anteiso-C17:1) | ATP + CoA + Fatty acid (Anteiso-C17:1) <=> PPi + H+ + AMP + Anteiso-C17:1 CoA | cytosol | 6.2.1.3 | - | -
fatty-acid--CoA ligase (Iso-C17:1) | ATP + CoA + Fatty acid (Iso-C17:1) <=> PPi + H+ + AMP + Iso-C17:1 CoA | cytosol | 6.2.1.3 | - | -
fatty-acid--CoA ligase (Iso-C14:0) | ATP + CoA + fa1 => PPi + AMP + Iso-C14:0 CoA | cytosol | 6.2.1.3 | - | -
fatty-acid--CoA ligase (anteiso-C15:0) | ATP + CoA + fa4 => PPi + AMP + Anteiso-C15:0 CoA | cytosol | 6.2.1.3 | - | -
fatty-acid--CoA ligase (Iso-C15:0) | ATP + CoA + fa3 => PPi + AMP + Iso-C15:0 CoA | cytosol | 6.2.1.3 | - | -
fatty-acid--CoA ligase (Iso-C16:0) | ATP + CoA + fa6 => PPi + AMP + Iso-C16:0 CoA | cytosol | 6.2.1.3 | - | -
fatty-acid--CoA ligase (Iso-C17:0) | ATP + CoA + fa11 => PPi + AMP + Iso-C17:0 CoA | cytosol | 6.2.1.3 | - | -
acyl coa transferase (c18:1(c9)) | ATP + CoA + Oleate => PPi + H+ + AMP + cis-octadec-9-enoyl-coa | cytosol | 6.2.1.3 | - | -
3-Butyn-1-al:NAD+ oxidoreductase | H2O + NAD + 3-Butyn-1-al <=> 2 H+ + NADH + 3-Butynoate | cytosol | 1.2.1.3, 1.1.1.70 | NC_019729_1_3263747_3262245 or NC_019729_1_6496397_6495135 or NC_019729_1_976207_977715 | -

Genes: NC_019729_1_3263747_3262245, NC_019729_1_6496397_6495135, NC_019729_1_976207_977715, NC_019729_1_3263756_3262269